One subsystem of Path2Models BMID000000140384, a genome-scale metabolic model of Mycobacterium africanum (strain GM041182): 8 reactions and 13 genes.
The model assigns no subsystems; reactions are grouped by the KEGG pathway of their KEGG reaction, so a group may be only a fragment of its pathway. Arrows are two-way because the pipeline did not curate directions.

1. L-glutamate:NAD+ oxidoreductase (deaminating), EC 1.4.1.2, 1.4.1.3, 1.4.1.4
   H2O + NAD(+) + L-glutamate ⇌ H(+) + NADH(2-) + NH4(+) + 2-oxoglutarate  (intracellular)
   Genes: MAF_24930 or MAF_38730 or MAF_38740 or MetaCyc_GJCK_2509_MONOMER
   KEGG R00243

2. Taurine, 2-oxoglutarate:O2 oxidoreductase (sulfite-forming), EC 1.14.11.17
   CO(2) + ammonioacetaldehyde + succinate(2-) + HSO(3)(-) ⇌ 2-oxoglutarate + taurine + dioxygen  (intracellular)
   Genes: MAF_34200
   KEGG R05320

3. 3-Sulfo-L-alanine carboxy-lyase (taurine-forming), EC 4.1.1.-, 4.1.1.15, 4.1.1.29
   H(+) + L-cysteate(1-) ⇌ CO(2) + taurine  (intracellular)
   Genes: MAF_34470
   KEGG R01682

4. 3-Sulfino-L-alanine carboxy-lyase, EC 4.1.1.15, 4.1.1.29
   H(+) + 3-sulfino-L-alanine ⇌ CO(2) + hypotaurine zwitterion  (intracellular)
   Genes: MAF_34470
   KEGG R02466

5. (5-L-glutamyl)-peptide:taurine 5-glutamyltransferase, EC 2.3.2.2
   taurine + (5-L-Glutamyl)-peptide ⇌ a peptide + 5-Glutamyl-taurine  (intracellular)
   Genes: MAF_07850 or MAF_24080
   KEGG R01687

6. L-Alanine:NAD+ oxidoreductase (deaminating), EC 1.4.1.1
   H2O + L-alanine zwitterion + NAD(+) ⇌ H(+) + NADH(2-) + NH4(+) + pyruvate  (intracellular)
   Genes: MAF_03390
   KEGG R00396

7. acetyl-CoA:phosphate acetyltransferase, EC 2.3.1.8
   CoA + acetyl phosphate(2-) ⇌ acetyl-CoA(4-) + phosphate  (intracellular)
   Genes: MAF_04100 or MetaCyc_GJCK_411_MONOMER
   KEGG R00230

8. ATP:acetate phosphotransferase, EC 2.7.2.1, 2.7.2.15
   acetyl phosphate(2-) + ADP ⇌ acetate + ATP  (intracellular)
   Genes: MAF_04110 or MetaCyc_GJCK_412_MONOMER
   KEGG R00315

Genes: MAF_24930, MAF_38730, MAF_38740, MetaCyc_GJCK_2509_MONOMER, MAF_34200, MAF_04100, MetaCyc_GJCK_411_MONOMER, MAF_34470, MAF_07850, MAF_24080, MAF_04110, MetaCyc_GJCK_412_MONOMER, MAF_03390

Subsystem: Taurine and hypotaurine metabolism